One subsystem of AGORA2 Enterococcus faecium HM1072, a genome-scale metabolic model of Enterococcus faecium HM1072, version 2.01: 112 reactions and 19 genes.

- 14-methyl-hexa-decanoyl-ACP + CoA <-> acyl carrier protein + fa12coa,Anteiso-C17:0 CoA Anteisoheptadecanoyl-CoA in the cytosol. 14-methyl-hexa-decanoyl-ACP[acyl-carrier-protein] transferase (EC 2.3.1.180), encoded by SSM_RS10960. MetaNetX MNXR53361.
- 2-methylbutanoyl-CoA(4-) + acyl carrier protein <-> 2-methylbutanoyl-ACP,2-methylbutyryl-ACP + CoA in the cytosol. 2-methylbutanoyl-CoA[acyl-carrier-protein] transferase (EC 2.3.1.180), encoded by SSM_RS10960. MetaNetX MNXR53357.
- 12-methyl-tetra-decanoyl-ACP + CoA <-> acyl carrier protein + fa4coa,Anteiso-C15:0 CoA Anteisopentadecanoyl-CoA in the cytosol. 12-methyl-tetra-decanoyl-ACP[acyl-carrier-protein] transferase (EC 2.3.1.180), encoded by SSM_RS10960. MetaNetX MNXR53360.
- acyl carrier protein + isobutyryl-CoA(4-) <-> 2-methylpropionyl-ACP,isobutyryl-ACP + CoA in the cytosol. 2-methylpropionyl-CoA[acyl-carrier-protein] transferase (EC 2.3.1.180), encoded by SSM_RS10960. MetaNetX MNXR53359.
- 14-methyl-pentadecanoyl-ACP + CoA <-> acyl carrier protein + fa6coa,Iso-C16:0 CoA Isohexadecanoyl-CoA in the cytosol. 14-methyl-pentadecanoyl-ACP[acyl-carrier-protein] transferase (EC 2.3.1.180), encoded by SSM_RS10960. MetaNetX MNXR53365.
- 15-methyl-hexa-decanoyl-ACP + CoA <-> acyl carrier protein + fa11coa, Iso-C17:0 CoA Isoheptadecanoyl-CoA in the cytosol. 15-methyl-hexa-decanoyl-ACP[acyl-carrier-protein] transferase (EC 2.3.1.180), encoded by SSM_RS10960. MetaNetX MNXR53363.
- 13-methyl-tetra-decanoyl-ACP + CoA <-> acyl carrier protein + fa3coa,Iso-C15:0 CoA Isopentadecanoyl-CoA in the cytosol. 13-methyl-tetra-decanoyl-ACP[acyl-carrier-protein] transferase (EC 2.3.1.180), encoded by SSM_RS10960. MetaNetX MNXR53362.
- 12-methyl-tridecanoyl-ACP + CoA <-> acyl carrier protein + fa1coa,Iso-C14:0 CoA Isotetradecanoyl-CoA in the cytosol. 12-methyl-tridecanoyl-ACP[acyl-carrier-protein] transferase (EC 2.3.1.180), encoded by SSM_RS10960. MetaNetX MNXR53364.
- acyl carrier protein + Isovaleryl-CoA <-> 3-methylbutanoyl-ACP,isovaleryl-ACP + CoA in the cytosol. 3-methylbutanoyl-CoA[acyl-carrier-protein] transferase (EC 2.3.1.180), encoded by SSM_RS10960. MetaNetX MNXR53358.
- CoA + Palmitoyl-ACP (n-C16:0ACP) <-> acyl carrier protein + Palmitoyl-CoA (n-C16:0CoA) in the cytosol. hexadecanoyl-ACP[acyl-carrier-protein] transferase (EC 2.3.1.180), encoded by SSM_RS10960. MetaNetX MNXR78083.
- CoA + Octadecanoyl-ACP (n-C18:0ACP) <-> acyl carrier protein + Stearoyl-CoA (n-C18:0CoA) in the cytosol. stearyl-ACP[acyl-carrier-protein] transferase (EC 2.3.1.180), encoded by SSM_RS10960. MetaNetX MNXR53368.
- CoA + Myristoyl-ACP (n-C14:0ACP) <-> acyl carrier protein + Tetradecanoyl-CoA (n-C14:0CoA) in the cytosol. tetradecanoyl-ACP[acyl-carrier-protein] transferase (EC 2.3.1.180), encoded by SSM_RS10960. MetaNetX MNXR53366.
- 1-tetradecanoyl-sn-glycerol 3-phosphate + Tetradecanoyl-CoA (n-C14:0CoA) -> CoA + 1,2-ditetradecanoyl-sn-glycerol 3-phosphate in the cytosol. myristoyl-1-acylglycerol-3-phosphate O-acyltransferase (EC 2.3.1.51), encoded by SSM_RS06490. MetaNetX MNXR94333.
- CTP + H+ + 1,2-ditetradecanoyl-sn-glycerol 3-phosphate -> CDP-1,2-ditetradecanoylglycerol + Diphosphate in the cytosol. CDP-diacylglycerol synthetase (n-C14:0) (EC 2.7.7.41), encoded by SSM_RS16875. MetaNetX MNXR82152.
- CDP-1,2-ditetradecanoylglycerol + Glycerol 3-phosphate -> CMP + H+ + Phosphatidylglycerophosphate (ditetradecanoyl, n-C14:0) in the cytosol. Phosphatidylglycerol synthase (n-C14:0) (EC 2.7.8.5), encoded by SSM_RS08800 or SSM_RS05800. MetaNetX MNXR69693.
- 1-octadecanoyl-sn-glycerol 3-phosphate + Stearoyl-CoA (n-C18:0CoA) -> CoA + 1,2-dioctadecanoyl-sn-glycerol 3-phosphate in the cytosol. stearoyl-1-acylglycerol-3-phosphate O-acyltransferase (EC 2.3.1.51), encoded by SSM_RS06490. MetaNetX MNXR94334.
- CTP + H+ + 1,2-dioctadecanoyl-sn-glycerol 3-phosphate -> CDP-1,2-dioctadecanoylglycerol + Diphosphate in the cytosol. CDP-diacylglycerol synthetase (n-C18:0) (EC 2.7.7.41), encoded by SSM_RS16875. MetaNetX MNXR82154.
- CDP-1,2-dioctadecanoylglycerol + Glycerol 3-phosphate -> CMP + H+ + Phosphatidylglycerophosphate (dioctadecanoyl, n-C18:0) in the cytosol. Phosphatidylglycerol synthase (n-C18:0) (EC 2.7.8.5), encoded by SSM_RS08800 or SSM_RS05800. MetaNetX MNXR69698.
- H2O + Phosphatidylglycerophosphate (dioctadecanoyl, n-C18:0) -> Phosphatidylglycerol (dioctadecanoyl, n-C18:0) + phosphate in the cytosol. phosphatidylglycerol phosphate phosphatase (n-C18:0) (EC 3.1.3.27), no gene assigned. MetaNetX MNXR69686.
- 2 Phosphatidylglycerol (dioctadecanoyl, n-C18:0) <-> cardiolipin (tetraoctadecanoyl, n-C18:0) + Glycerol in the cytosol. stearoyl-cardiolipin synthase (EC 2.7.8.-), encoded by SSM_RS13785 or SSM_RS11705. MetaNetX MNXR80555.
- 2 Phosphatidylglycerol (ditetradecanoyl, n-C14:0) <-> cardiolipin (tetratetradecanoyl, n-C14:0) + Glycerol in the cytosol. myristoyl-cardiolipin synthase (EC 2.7.8.-), encoded by SSM_RS13785 or SSM_RS11705. MetaNetX MNXR94338.
- 2 Phosphatidylglycerol (dihexadecanoyl, n-C16:0) <-> cardiolipin (tetrahexadecanoyl, n-C16:0) + Glycerol in the cytosol. palmitoyl-cardiolipin synthase (EC 2.7.8.-), encoded by SSM_RS13785 or SSM_RS11705. MetaNetX MNXR80553.
- 2 Phosphatidylglycerol (12-methyl-tetradecanoyl, anteiso-C15) <-> cardiolipin (12-methyl-tetradecanoyl, anteiso-C15) + Glycerol in the cytosol. anteisopentadecanoyl-cardiolipin synthase (EC 2.7.8.-), encoded by SSM_RS11705 or SSM_RS13785. MetaNetX MNXR80560.
- 2 Phosphatidylglycerol (14-methyl-hexadecanoyl, anteiso-C17) <-> cardiolipin (14-methyl-hexadecanoyl, anteiso-C17) + Glycerol in the cytosol. anteisoheptadecanoyl-cardiolipin synthase (EC 2.7.8.-), encoded by SSM_RS11705 or SSM_RS13785. MetaNetX MNXR80557.
- 2 Phosphatidylglycerol (12-methyltridecanoyl, iso-C14) <-> cardiolipin (12-methyl-tridecanoyl, iso-C14) + Glycerol in the cytosol. isotetradecanoyl-cardiolipin synthase (EC 2.7.8.-), encoded by SSM_RS11705 or SSM_RS13785. MetaNetX MNXR80558.
- 2 Phosphatidylglycerol (13-methyltetradecanoyl, iso-C15) <-> cardiolipin (13-methyl-tetradecanoyl, iso-C15) + Glycerol in the cytosol. isopentadecanoyl-cardiolipin synthase (EC 2.7.8.-), encoded by SSM_RS13785 or SSM_RS11705. MetaNetX MNXR80559.
- 2 Phosphatidylglycerol (14-methylpentadecanoyl, iso-C16) <-> cardiolipin (14-methyl-pentadecanoyl, iso-C16) + Glycerol in the cytosol. isohexadecanoyl-cardiolipin synthase (EC 2.7.8.-), encoded by SSM_RS11705 or SSM_RS13785. MetaNetX MNXR80561.
- 2 Phosphatidylglycerol (15-methyl-hexadecanoyl, iso-C17) <-> cardiolipin (15-methyl-hexadecanoyl, iso-C17) + Glycerol in the cytosol. isoheptadecanoyl-cardiolipin synthase (EC 2.7.8.-), encoded by SSM_RS13785 or SSM_RS11705. MetaNetX MNXR80556.
- Glycerol + NAD+ -> glycerone + H+ + NADH in the cytosol. Glycerol dehydrogenase (EC 1.1.1.6), encoded by SSM_RS15780 or SSM_RS07550. MetaNetX MNXR69172.
- ATP + Glycerol -> ADP + Glycerol 3-phosphate + H+ in the cytosol. Glycerol Kinase (EC 2.7.1.30), encoded by SSM_RS05820. Rhea 21647; KEGG R00847; MetaNetX MNXR100348.
- Dodecanoyl-ACP (n-C12:0ACP) + Glycerol 3-phosphate -> 1-acyl-sn-glycerol 3-phosphate(2-) + acyl carrier protein in the cytosol. glycerol-3-phosphate acyltransferase (C12:0) (EC 2.3.1.15), encoded by SSM_RS04530 and SSM_RS14130. MetaNetX MNXR55513.
- 1-acyl-sn-glycerol 3-phosphate(2-) + Dodecanoyl-ACP (n-C12:0ACP) -> acyl carrier protein + 1,2-didodecanoyl-sn-glycerol 3-phosphate in the cytosol. 1-tetradecanoyl-sn-glycerol 3-phosphate O-acyltransferase (n-C12:0) (EC 2.3.1.51), encoded by SSM_RS06490. MetaNetX MNXR68311.
- CTP + H+ + 1,2-didodecanoyl-sn-glycerol 3-phosphate -> CDP-1,2-didodecanoylglycerol + Diphosphate in the cytosol. CDP-diacylglycerol synthetase (n-C12:0) (EC 2.7.7.41), encoded by SSM_RS16875. MetaNetX MNXR68647.
- CDP-1,2-didodecanoylglycerol + Glycerol 3-phosphate -> CMP + H+ + Phosphatidylglycerophosphate (didodecanoyl, n-C12:0) in the cytosol. Phosphatidylglycerol synthase (n-C12:0) (EC 2.7.8.5), encoded by SSM_RS05800 or SSM_RS08800. MetaNetX MNXR69692.
- Glycerol 3-phosphate + Myristoyl-ACP (n-C14:0ACP) -> 1-tetradecanoyl-sn-glycerol 3-phosphate + acyl carrier protein in the cytosol. glycerol-3-phosphate acyltransferase (C14:0) (EC 2.3.1.15), encoded by SSM_RS04530 and SSM_RS14130. MetaNetX MNXR69065.
- 1-tetradecanoyl-sn-glycerol 3-phosphate + Myristoyl-ACP (n-C14:0ACP) -> acyl carrier protein + 1,2-ditetradecanoyl-sn-glycerol 3-phosphate in the cytosol. 1-tetradecanoyl-sn-glycerol 3-phosphate O-acyltransferase (n-C14:0) (EC 2.3.1.51), encoded by SSM_RS06490. MetaNetX MNXR81582.
- Glycerol 3-phosphate + cis-tetradec-7-enoyl-[acyl-carrier protein] (n-C14:1) -> 1-tetradec-7-enoyl-sn-glycerol 3-phosphate + acyl carrier protein in the cytosol. glycerol-3-phosphate acyltransferase (C14:1) (EC 2.3.1.15), encoded by SSM_RS04530 and SSM_RS14130. MetaNetX MNXR69066.
- 1-tetradec-7-enoyl-sn-glycerol 3-phosphate + cis-tetradec-7-enoyl-[acyl-carrier protein] (n-C14:1) -> acyl carrier protein + 1,2-ditetradec-7-enoyl-sn-glycerol 3-phosphate in the cytosol. 1-tetradec-7-enoyl-sn-glycerol 3-phosphate O-acyltransferase (n-C14:1) (EC 2.3.1.51), encoded by SSM_RS06490. MetaNetX MNXR68313.
- CTP + H+ + 1,2-ditetradec-7-enoyl-sn-glycerol 3-phosphate -> CDP-1,2-ditetradec-7-enoylglycerol + Diphosphate in the cytosol. CDP-diacylglycerol synthetase (n-C14:1) (EC 2.7.7.41), encoded by SSM_RS16875. MetaNetX MNXR68649.
- CDP-1,2-ditetradec-7-enoylglycerol + Glycerol 3-phosphate -> CMP + H+ + Phosphatidylglycerophosphate (ditetradec-7-enoyl, n-C14:1) in the cytosol. Phosphatidylglycerol synthase (n-C14:1) (EC 2.7.8.5), encoded by SSM_RS05800 or SSM_RS08800. MetaNetX MNXR69694.
- Glycerol 3-phosphate + Palmitoyl-ACP (n-C16:0ACP) -> 1-hexadecanoyl-sn-glycerol 3-phosphate + acyl carrier protein in the cytosol. glycerol-3-phosphate acyltransferase (C16:0) (EC 2.3.1.15), encoded by SSM_RS14130 and SSM_RS04530. MetaNetX MNXR69067.
- 1-hexadecanoyl-sn-glycerol 3-phosphate + Palmitoyl-CoA (n-C16:0CoA) -> CoA + 1,2-dihexadecanoyl-sn-glycerol 3-phosphate in the cytosol. palmitoyl-1-acylglycerol-3-phosphate O-acyltransferase (EC 2.3.1.51), encoded by SSM_RS06490. MetaNetX MNXR94332.
- CTP + H+ + 1,2-dihexadecanoyl-sn-glycerol 3-phosphate -> CDP-1,2-dihexadecanoylglycerol + Diphosphate in the cytosol. CDP-diacylglycerol synthetase (n-C16:0) (EC 2.7.7.41), encoded by SSM_RS16875. MetaNetX MNXR82153.
- CDP-1,2-dihexadecanoylglycerol + Glycerol 3-phosphate -> CMP + H+ + Phosphatidylglycerophosphate (dihexadecanoyl, n-C16:0) in the cytosol. Phosphatidylglycerol synthase (n-C16:0) (EC 2.7.8.5), encoded by SSM_RS05800 or SSM_RS08800. MetaNetX MNXR69695.
- 1-hexadecanoyl-sn-glycerol 3-phosphate + Palmitoyl-ACP (n-C16:0ACP) -> acyl carrier protein + 1,2-dihexadecanoyl-sn-glycerol 3-phosphate in the cytosol. 1-hexadecanoyl-sn-glycerol 3-phosphate O-acyltransferase (n-C16:0) (EC 2.3.1.51), encoded by SSM_RS06490. MetaNetX MNXR81583.
- Glycerol 3-phosphate + cis-hexadec-9-enoyl-[acyl-carrier protein] (n-C16:1) -> 1-hexadec-9-enoyl-sn-glycerol 3-phosphate + acyl carrier protein in the cytosol. glycerol-3-phosphate acyltransferase (C16:1) (EC 2.3.1.15), encoded by SSM_RS14130 and SSM_RS04530. MetaNetX MNXR82925.
- 1-hexadec-9-enoyl-sn-glycerol 3-phosphate + cis-hexadec-9-enoyl-[acyl-carrier protein] (n-C16:1) -> acyl carrier protein + 1,2-dihexadec-9-enoyl-sn-glycerol 3-phosphate in the cytosol. 1-hexadec-7-enoyl-sn-glycerol 3-phosphate O-acyltransferase (n-C16:1) (EC 2.3.1.51), encoded by SSM_RS06490. MetaNetX MNXR81585.
- CTP + H+ + 1,2-dihexadec-9-enoyl-sn-glycerol 3-phosphate -> CDP-1,2-dihexadec-9-enoylglycerol + Diphosphate in the cytosol. CDP-diacylglycerol synthetase (n-C16:1) (EC 2.7.7.41), encoded by SSM_RS16875. MetaNetX MNXR68652.
- CDP-1,2-dihexadec-9-enoylglycerol + Glycerol 3-phosphate -> CMP + H+ + Phosphatidylglycerophosphate (dihexadec-9-enoyl, n-C16:1) in the cytosol. Phosphatidylglycerol synthase (n-C16:1) (EC 2.7.8.5), encoded by SSM_RS08800 or SSM_RS05800. MetaNetX MNXR69697.
- Glycerol 3-phosphate + Octadecanoyl-ACP (n-C18:0ACP) -> 1-octadecanoyl-sn-glycerol 3-phosphate + acyl carrier protein in the cytosol. glycerol-3-phosphate acyltransferase (C18:0) (EC 2.3.1.15), encoded by SSM_RS04530 and SSM_RS14130. MetaNetX MNXR82926.
- 1-octadecanoyl-sn-glycerol 3-phosphate + Octadecanoyl-ACP (n-C18:0ACP) -> acyl carrier protein + 1,2-dioctadecanoyl-sn-glycerol 3-phosphate in the cytosol. 1-octadecanoyl-sn-glycerol 3-phosphate O-acyltransferase (n-C18:0) (EC 2.3.1.51), encoded by SSM_RS06490. MetaNetX MNXR81586.
- Glycerol 3-phosphate + cis-octadec-11-enoyl-[acyl-carrier protein] (n-C18:1) -> 1-octadec-11-enoyl-sn-glycerol 3-phosphate + acyl carrier protein in the cytosol. glycerol-3-phosphate acyltransferase (C18:1) (EC 2.3.1.15), encoded by SSM_RS04530 and SSM_RS14130. MetaNetX MNXR82928.
- 1-octadec-11-enoyl-sn-glycerol 3-phosphate + cis-octadec-11-enoyl-[acyl-carrier protein] (n-C18:1) -> acyl carrier protein + 1,2-dioctadec-11-enoyl-sn-glycerol 3-phosphate in the cytosol. 1-octadec-7-enoyl-sn-glycerol 3-phosphate O-acyltransferase (n-C18:1) (EC 2.3.1.51), encoded by SSM_RS06490. MetaNetX MNXR81588.
- CTP + H+ + 1,2-dioctadec-11-enoyl-sn-glycerol 3-phosphate -> CDP-1,2-dioctadec-11-enoylglycerol + Diphosphate in the cytosol. CDP-diacylglycerol synthetase (n-C18:1) (EC 2.7.7.41), encoded by SSM_RS16875. MetaNetX MNXR68654.
- CDP-1,2-dioctadec-11-enoylglycerol + Glycerol 3-phosphate -> CMP + H+ + Phosphatidylglycerophosphate (dioctadec-11-enoyl, n-C18:1) in the cytosol. Phosphatidylglycerol synthase (n-C18:1) (EC 2.7.8.5), encoded by SSM_RS05800 or SSM_RS08800. MetaNetX MNXR69699.
- fa4coa,Anteiso-C15:0 CoA Anteisopentadecanoyl-CoA + Glycerol 3-phosphate + H+ -> 1-anteisopentadecanoyl-sn-glycerol 3-phosphate (12-methyl-tetradecanoyl, anteiso-C15) + CoA in the cytosol. anteisopentadecanoyl-glycerol-3-phosphate O-acyltransferase (EC 2.3.1.15), encoded by SSM_RS04530 and SSM_RS14130. MetaNetX MNXR28666.
- 1-anteisopentadecanoyl-sn-glycerol 3-phosphate (12-methyl-tetradecanoyl, anteiso-C15) + fa4coa,Anteiso-C15:0 CoA Anteisopentadecanoyl-CoA -> CoA + H+ + 1,2-dianteisopentadecanoyl-sn-glycerol 3-phosphate (12-methyl-tetradecanoyl, anteiso-C15) in the cytosol. anteisopentadecanoyl-1-acylglycerol-3-phosphate O-acyltransferase (EC 2.3.1.51), encoded by SSM_RS06490. MetaNetX MNXR28675.
- CTP + H+ + 1,2-dianteisopentadecanoyl-sn-glycerol 3-phosphate (12-methyl-tetradecanoyl, anteiso-C15) -> CDP-1,2-dianteisopentadecanoylglycerol (12-methyl-tetradecanoyl, anteiso-C15) + Diphosphate in the cytosol. anteisopentadecanoyl-phosphatidate cytidylyltransferase (EC 2.7.7.41), encoded by SSM_RS16875. MetaNetX MNXR80505.
- CDP-1,2-dianteisopentadecanoylglycerol (12-methyl-tetradecanoyl, anteiso-C15) + Glycerol 3-phosphate -> CMP + H+ + Phosphatidylglycerophosphate (12-methyl-tetradecanoyl, anteiso-C15) in the cytosol. anteisopentadecanoyl-CDPdiacylglycerolsn-glycerol-3-phosphate 3-phosphatidyltransferase (EC 2.7.8.5), encoded by SSM_RS05800 or SSM_RS08800. MetaNetX MNXR28720.
- fa12coa,Anteiso-C17:0 CoA Anteisoheptadecanoyl-CoA + Glycerol 3-phosphate -> 1-anteisoheptadecanoyl-sn-glycerol 3-phosphate (14-methyl-hexadecanoyl, anteiso-C17) + CoA in the cytosol. anteisoheptadecanoyl-glycerol-3-phosphate O-acyltransferase (EC 2.3.1.15), encoded by SSM_RS14130 and SSM_RS04530. MetaNetX MNXR28663.
- 1-anteisoheptadecanoyl-sn-glycerol 3-phosphate (14-methyl-hexadecanoyl, anteiso-C17) + fa12coa,Anteiso-C17:0 CoA Anteisoheptadecanoyl-CoA -> CoA + 1,2-dianteisoheptadecanoyl-sn-glycerol 3-phosphate (14-methyl-hexadecanoyl, anteiso-C17) in the cytosol. anteisoheptadecanoyl-1-acylglycerol-3-phosphate O-acyltransferase (EC 2.3.1.51), encoded by SSM_RS06490. MetaNetX MNXR28671.
- CTP + H+ + 1,2-dianteisoheptadecanoyl-sn-glycerol 3-phosphate (14-methyl-hexadecanoyl, anteiso-C17) -> CDP-1,2-dianteisoheptadecanoylglycerol (14-methyl-hexadecanoyl, anteiso-C17) + Diphosphate in the cytosol. anteisoheptadecanoyl-phosphatidate cytidylyltransferase (EC 2.7.7.41), encoded by SSM_RS16875. MetaNetX MNXR80502.
- CDP-1,2-dianteisoheptadecanoylglycerol (14-methyl-hexadecanoyl, anteiso-C17) + Glycerol 3-phosphate -> CMP + H+ + Phosphatidylglycerophosphate (14-methyl-hexadecanoyl, anteiso-C17) in the cytosol. anteisoheptadecanoyl-CDPdiacylglycerolsn-glycerol-3-phosphate 3-phosphatidyltransferase (EC 2.7.8.5), encoded by SSM_RS08800 or SSM_RS05800. MetaNetX MNXR28717.
- H2O + Phosphatidylglycerophosphate (14-methyl-hexadecanoyl, anteiso-C17) -> Phosphatidylglycerol (14-methyl-hexadecanoyl, anteiso-C17) + phosphate in the cytosol. anteisoheptadecanoyl-Phosphatidylglycerophosphate phosphohydrolase (EC 3.1.3.27), no gene assigned. MetaNetX MNXR28723.
- CDP-1,2-dianteisoheptadecanoylglycerol (14-methyl-hexadecanoyl, anteiso-C17) + L-serine -> CMP + H+ + Phosphatidylserine (14-methyl-hexadecanoyl, anteiso-C17) in the cytosol. anteisoheptadecanoyl-CDPdiacylglycerol-serine O-phosphatidyltransferase (EC 2.7.8.8), no gene assigned. MetaNetX MNXR28684.
- H+ + Phosphatidylserine (14-methyl-hexadecanoyl, anteiso-C17) -> CO2 + Phosphatidylethanolamine (14-methyl-hexadecanoyl, anteiso-C17) in the cytosol. anteisoheptadecanoyl-phosphatidylserine decarboxylase (EC 4.1.1.65), no gene assigned. MetaNetX MNXR28690.
- H2O + 1,2-dianteisoheptadecanoyl-sn-glycerol 3-phosphate (14-methyl-hexadecanoyl, anteiso-C17) -> 1,2-Dianteisoheptadecanoyl-sn-glycerol + phosphate in the cytosol. anteisoheptadecanoyl-phosphatidic acid phosphatase (EC 3.1.3.4), no gene assigned. MetaNetX MNXR28696.
- 1,2-Dianteisoheptadecanoyl-sn-glycerol + UDPglucose <-> H+ + Monoglucosyl-1,2 dianteisoheptadecanoylglycerol + UDP in the cytosol. anteisoheptadecanoyl-UDP-glucosyltransferase (monoglucosyl), no gene assigned. MetaNetX MNXR80529.
- Monoglucosyl-1,2 dianteisoheptadecanoylglycerol + UDPglucose <-> Diglucosyl-1,2 dianteisoheptadecanoylglycerol + H+ + UDP in the cytosol. anteisoheptadecanoyl-UDP-glucosyltransferase (diglucosyl), no gene assigned. MetaNetX MNXR80520.
- 1,2-Dianteisoheptadecanoyl-sn-glycerol + ATP -> ADP + H+ + 1,2-dianteisoheptadecanoyl-sn-glycerol 3-phosphate (14-methyl-hexadecanoyl, anteiso-C17) in the cytosol. anteisoheptadecanoyl-Diacylglycerol kinase (EC 2.7.1.107), encoded by SSM_RS11490. MetaNetX MNXR28711.
- Glycerol 3-phosphate + H+ + fa1coa,Iso-C14:0 CoA Isotetradecanoyl-CoA -> 1-isotetradecanoyl-sn-glycerol 3-phosphate (12-methyl-tridecanoyl, iso-C14) + CoA in the cytosol. isotetradecanoyl-glycerol-3-phosphate O-acyltransferase (EC 2.3.1.15), encoded by SSM_RS04530 and SSM_RS14130. MetaNetX MNXR28664.
- 1-isotetradecanoyl-sn-glycerol 3-phosphate (12-methyl-tridecanoyl, iso-C14) + fa1coa,Iso-C14:0 CoA Isotetradecanoyl-CoA -> CoA + H+ + 1,2-diisotetradecanoyl-sn-glycerol 3-phosphate (12-methyl-tridecanoyl, iso-C14) in the cytosol. isotetradecanoyl-1-acylglycerol-3-phosphate O-acyltransferase (EC 2.3.1.51), encoded by SSM_RS06490. MetaNetX MNXR28673.
- CTP + H+ + 1,2-diisotetradecanoyl-sn-glycerol 3-phosphate (12-methyl-tridecanoyl, iso-C14) -> CDP-1,2-diisotetradecanoylglycerol (12-methyl-tridecanoyl, iso-C14) + Diphosphate in the cytosol. isotetradecanoyl-phosphatidate cytidylyltransferase (EC 2.7.7.41), encoded by SSM_RS16875. MetaNetX MNXR80503.
- CDP-1,2-diisotetradecanoylglycerol (12-methyl-tridecanoyl, iso-C14) + Glycerol 3-phosphate -> CMP + H+ + Phosphatidylglycerophosphate (12-methyltridecanoyl, iso-C14) in the cytosol. isotetradecanoyl-CDPdiacylglycerolsn-glycerol-3-phosphate 3-phosphatidyltransferase (EC 2.7.8.5), encoded by SSM_RS05800 or SSM_RS08800. MetaNetX MNXR28718.
- Glycerol 3-phosphate + H+ + fa3coa,Iso-C15:0 CoA Isopentadecanoyl-CoA -> 1-isopentadecanoyl-sn-glycerol 3-phosphate (13-methyl-tetradecanoyl, iso-C15) + CoA in the cytosol. isopentadecanoyl-glycerol-3-phosphate O-acyltransferase (EC 2.3.1.15), encoded by SSM_RS04530 and SSM_RS14130. MetaNetX MNXR28665.
- 1-isopentadecanoyl-sn-glycerol 3-phosphate (13-methyl-tetradecanoyl, iso-C15) + fa3coa,Iso-C15:0 CoA Isopentadecanoyl-CoA -> CoA + H+ + 1,2-diisopentadecanoyl-sn-glycerol 3-phosphate (13-methyl-tetradecanoyl, iso-C15) in the cytosol. isopentadecanoyl-1-acylglycerol-3-phosphate O-acyltransferase (EC 2.3.1.51), encoded by SSM_RS06490. MetaNetX MNXR28674.
- CTP + H+ + 1,2-diisopentadecanoyl-sn-glycerol 3-phosphate (13-methyl-tetradecanoyl, iso-C15) -> CDP-1,2-diisopentadecanoylglycerol (13-methyl-tetradecanoyl, iso-C15) + Diphosphate in the cytosol. isopentadecanoyl-phosphatidate cytidylyltransferase (EC 2.7.7.41), encoded by SSM_RS16875. MetaNetX MNXR80504.
- CDP-1,2-diisopentadecanoylglycerol (13-methyl-tetradecanoyl, iso-C15) + Glycerol 3-phosphate -> CMP + H+ + Phosphatidylglycerophosphate (13-methyltetradecanoyl, iso-C15) in the cytosol. isopentadecanoyl-CDPdiacylglycerolsn-glycerol-3-phosphate 3-phosphatidyltransferase (EC 2.7.8.5), encoded by SSM_RS08800 or SSM_RS05800. MetaNetX MNXR28719.
- Glycerol 3-phosphate + H+ + fa6coa,Iso-C16:0 CoA Isohexadecanoyl-CoA -> 1-isohexadecanoyl-sn-glycerol 3-phosphate (14-methyl-pentadecanoyl, iso-C16) + CoA in the cytosol. isohexadecanoyl-glycerol-3-phosphate O-acyltransferase (EC 2.3.1.15), encoded by SSM_RS14130 and SSM_RS04530. MetaNetX MNXR28667.
- 1-isohexadecanoyl-sn-glycerol 3-phosphate (14-methyl-pentadecanoyl, iso-C16) + fa6coa,Iso-C16:0 CoA Isohexadecanoyl-CoA -> CoA + H+ + 1,2-diisohexadecanoyl-sn-glycerol 3-phosphate (14-methyl-pentadecanoyl, iso-C16) in the cytosol. isohexadecanoyl-1-acylglycerol-3-phosphate O-acyltransferase (EC 2.3.1.51), encoded by SSM_RS06490. MetaNetX MNXR28676.
- CTP + H+ + 1,2-diisohexadecanoyl-sn-glycerol 3-phosphate (14-methyl-pentadecanoyl, iso-C16) -> CDP-1,2-diisohexadecanoylglycerol (14-methyl-pentadecanoyl, iso-C16) + Diphosphate in the cytosol. isohexadecanoyl-phosphatidate cytidylyltransferase (EC 2.7.7.41), encoded by SSM_RS16875. MetaNetX MNXR80506.
- CDP-1,2-diisohexadecanoylglycerol (14-methyl-pentadecanoyl, iso-C16) + Glycerol 3-phosphate -> CMP + H+ + Phosphatidylglycerophosphate (14-methylpentadecanoyl, iso-C16) in the cytosol. isohexadecanoyl-CDPdiacylglycerolsn-glycerol-3-phosphate 3-phosphatidyltransferase (EC 2.7.8.5), encoded by SSM_RS05800 or SSM_RS08800. MetaNetX MNXR28721.
- Glycerol 3-phosphate + fa11coa, Iso-C17:0 CoA Isoheptadecanoyl-CoA -> 1-isoheptadecanoyl-sn-glycerol 3-phosphate (15-methyl-hexadecanoyl, iso-C17) + CoA in the cytosol. isoheptadecanoyl-glycerol-3-phosphate O-acyltransferase (EC 2.3.1.15), encoded by SSM_RS04530 and SSM_RS14130. MetaNetX MNXR28662.
- 1-isoheptadecanoyl-sn-glycerol 3-phosphate (15-methyl-hexadecanoyl, iso-C17) + fa11coa, Iso-C17:0 CoA Isoheptadecanoyl-CoA -> CoA + 1,2-diisoheptadecanoyl-sn-glycerol 3-phosphate (15-methyl-hexadecanoyl, iso-C17) in the cytosol. isoheptadecanoyl-1-acylglycerol-3-phosphate O-acyltransferase (EC 2.3.1.51), encoded by SSM_RS06490. MetaNetX MNXR28672.
- CTP + H+ + 1,2-diisoheptadecanoyl-sn-glycerol 3-phosphate (15-methyl-hexadecanoyl, iso-C17) -> CDP-1,2-diisoheptadecanoylglycerol (15-methyl-hexadecanoyl, iso-C17) + Diphosphate in the cytosol. isoheptadecanoyl-phosphatidate cytidylyltransferase (EC 2.7.7.41), encoded by SSM_RS16875. MetaNetX MNXR80501.
- CDP-1,2-diisoheptadecanoylglycerol (15-methyl-hexadecanoyl, iso-C17) + Glycerol 3-phosphate -> CMP + H+ + Phosphatidylglycerophosphate (15-methyl-hexadecanoyl, iso-C17) in the cytosol. isoheptadecanoyl-CDPdiacylglycerolsn-glycerol-3-phosphate 3-phosphatidyltransferase (EC 2.7.8.5), encoded by SSM_RS05800 or SSM_RS08800. MetaNetX MNXR28716.
- H2O + Phosphatidylglycerophosphate (15-methyl-hexadecanoyl, iso-C17) -> Phosphatidylglycerol (15-methyl-hexadecanoyl, iso-C17) + phosphate in the cytosol. isoheptadecanoyl-Phosphatidylglycerophosphate phosphohydrolase (EC 3.1.3.27), no gene assigned. MetaNetX MNXR28722.
- CDP-1,2-diisoheptadecanoylglycerol (15-methyl-hexadecanoyl, iso-C17) + L-serine -> CMP + H+ + Phosphatidylserine (15-methyl-hexadecanoyl, iso-C17) in the cytosol. isoheptadecanoyl-CDPdiacylglycerol-serine O-phosphatidyltransferase (EC 2.7.8.8), no gene assigned. MetaNetX MNXR28683.
- H+ + Phosphatidylserine (15-methyl-hexadecanoyl, iso-C17) -> CO2 + Phosphatidylethanolamine (15-methyl-hexadecanoyl, iso-C17) in the cytosol. isoheptadecanoyl-phosphatidylserine decarboxylase (EC 4.1.1.65), no gene assigned. MetaNetX MNXR28689.
- H2O + 1,2-diisoheptadecanoyl-sn-glycerol 3-phosphate (15-methyl-hexadecanoyl, iso-C17) -> 1,2-Diisoheptadecanoyl-sn-glycerol + phosphate in the cytosol. isoheptadecanoyl-phosphatidic acid phosphatase (EC 3.1.3.4), no gene assigned. MetaNetX MNXR28695.
- 1,2-Diisoheptadecanoyl-sn-glycerol + ATP -> ADP + H+ + 1,2-diisoheptadecanoyl-sn-glycerol 3-phosphate (15-methyl-hexadecanoyl, iso-C17) in the cytosol. isoheptadecanoyl-Diacylglycerol kinase (EC 2.7.1.107), encoded by SSM_RS11490. MetaNetX MNXR28710.
- CTP + Glycerol 3-phosphate + H+ -> CDPglycerol + Diphosphate in the cytosol. glycerol-3-phosphate cytidylyltransferase (EC 2.7.7.39), no gene assigned. MetaNetX MNXR99874.
- Glycerol 3-phosphate + NAD+ <-> Dihydroxyacetone phosphate + H+ + NADH in the cytosol. Glycerol-3-Phosphate Dehydrogenase (NAD) (EC 1.1.1.94), encoded by SSM_RS11635 or SSM_RS07705. MetaNetX MNXR2438.
- Glycerol 3-phosphate + NADP+ -> Dihydroxyacetone phosphate + H+ + NADPH in the cytosol. glycerol-3-phosphate dehydrogenase (NADP) (EC 1.1.1.94), encoded by SSM_RS11635 or SSM_RS07705. Rhea 11099; KEGG R00844; MetaNetX MNXR99877.
- Glycerol 3-phosphate + O2 -> Dihydroxyacetone phosphate + Hydrogen peroxide in the cytosol. glycerol 3 phosphate oxidase (EC 1.1.3.21), encoded by SSM_RS05815. MetaNetX MNXR14674.
- CDP-1,2-dioctadecanoylglycerol + L-serine -> CMP + H+ + phosphatidylserine (dioctadecanoyl, n-C18:0) in the cytosol. Phosphatidylserine syntase (n-C18:0) (EC 2.7.8.8), no gene assigned. MetaNetX MNXR69817.
- H+ + phosphatidylserine (dioctadecanoyl, n-C18:0) -> CO2 + phosphatidylethanolamine (dioctadecanoyl, n-C18:0) in the cytosol. Phosphatidylserine decarboxylase (n-C18:0) (EC 4.1.1.65), no gene assigned. MetaNetX MNXR69806.
- Acetyl-CoA + H2O + 2,3,4,5-Tetrahydrodipicolinate <-> N Acetyl L 2 amino 6 oxopimelate + CoA in the cytosol. apolipoprotein N acyl transferase (EC 2.3.1.-), encoded by 1157487.3.1628.peg. MetaNetX MNXR7835.
- 1,2-Diacyl-sn-glycerol (didodecanoyl, n-C12:0) + ATP -> ADP + H+ + 1,2-didodecanoyl-sn-glycerol 3-phosphate in the cytosol. diacylglycerol kinase (n-C12:0) (EC 2.7.1.107), encoded by SSM_RS11490. MetaNetX MNXR94179.
- 1,2-Diacyl-sn-glycerol (ditetradecanoyl, n-C14:0) + ATP -> ADP + H+ + 1,2-ditetradecanoyl-sn-glycerol 3-phosphate in the cytosol. diacylglycerol kinase (n-C14:0) (EC 2.7.1.107), encoded by SSM_RS11490. MetaNetX MNXR94180.
- 1,2-Diacyl-sn-glycerol (ditetradec-7-enoyl, n-C14:1) + ATP -> ADP + H+ + 1,2-ditetradec-7-enoyl-sn-glycerol 3-phosphate in the cytosol. diacylglycerol kinase (n-C14:1) (EC 2.7.1.107), encoded by SSM_RS11490. MetaNetX MNXR94181.
- 1,2-Diacyl-sn-glycerol (dihexadecanoyl, n-C16:0) + ATP -> ADP + H+ + 1,2-dihexadecanoyl-sn-glycerol 3-phosphate in the cytosol. diacylglycerol kinase (n-C16:0) (EC 2.7.1.107), encoded by SSM_RS11490. MetaNetX MNXR82117.
- 1,2-Diacyl-sn-glycerol (dihexadec-9-enoyl, n-C16:1) + ATP -> ADP + H+ + 1,2-dihexadec-9-enoyl-sn-glycerol 3-phosphate in the cytosol. diacylglycerol kinase (n-C16:1) (EC 2.7.1.107), encoded by SSM_RS11490. MetaNetX MNXR94182.
- 1,2-Diacyl-sn-glycerol (dioctadecanoyl, n-C18:0) + ATP -> ADP + H+ + 1,2-dioctadecanoyl-sn-glycerol 3-phosphate in the cytosol. diacylglycerol kinase (n-C18:0) (EC 2.7.1.107), encoded by SSM_RS11490. MetaNetX MNXR94183.
- 1,2-Diacyl-sn-glycerol (dioctadec-11-enoyl, n-C18:1) + ATP -> ADP + H+ + 1,2-dioctadec-11-enoyl-sn-glycerol 3-phosphate in the cytosol. diacylglycerol kinase (n-C18:1) (EC 2.7.1.107), encoded by SSM_RS11490. MetaNetX MNXR94184.
- sn-Glycero-3-phosphocholine + H2O -> Choline + Glycerol 3-phosphate + H+ in the cytosol. Glycerophosphodiester Phosphodiesterase (Glycerophosphocholine) (EC 3.1.4.2, 3.1.4.46), encoded by SSM_RS10055 or SSM_RS17280. Rhea 16064; KEGG R01030; MetaNetX MNXR100410.
- sn-Glycero-3-phosphoethanolamine + H2O -> Ethanolamine + Glycerol 3-phosphate + H+ in the cytosol. Glycerophosphodiester phosphodiesterase (Glycerophosphoethanolamine) (EC 3.1.4.46), encoded by SSM_RS10055 or SSM_RS17280. MetaNetX MNXR2803.
- Glycerophosphoglycerol + H2O -> Glycerol 3-phosphate + Glycerol + H+ in the cytosol. Glycerophosphodiester phosphodiesterase (Glycerophosphoglycerol) (EC 3.1.4.46), encoded by SSM_RS17280 or SSM_RS10055. MetaNetX MNXR69183.
- 1,2-Dianteisopentadecanoyl-sn-glycerol + ATP -> ADP + H+ + 1,2-dianteisopentadecanoyl-sn-glycerol 3-phosphate (12-methyl-tetradecanoyl, anteiso-C15) in the cytosol. anteisopentadecanoyl-Diacylglycerol kinase (EC 2.7.1.107), encoded by SSM_RS11490. MetaNetX MNXR28714.
- 1,2-Diisohexadecanoyl-sn-glycerol + ATP -> ADP + H+ + 1,2-diisohexadecanoyl-sn-glycerol 3-phosphate (14-methyl-pentadecanoyl, iso-C16) in the cytosol. isohexadecanoyl-Diacylglycerol kinase (EC 2.7.1.107), encoded by SSM_RS11490. MetaNetX MNXR28715.
- 1,2-Diisopentadecanoyl-sn-glycerol + ATP -> ADP + H+ + 1,2-diisopentadecanoyl-sn-glycerol 3-phosphate (13-methyl-tetradecanoyl, iso-C15) in the cytosol. isopentadecanoyl-Diacylglycerol kinase (EC 2.7.1.107), encoded by SSM_RS11490. MetaNetX MNXR28713.
- 1,2-Diisotetradecanoyl-sn-glycerol + ATP -> ADP + H+ + 1,2-diisotetradecanoyl-sn-glycerol 3-phosphate (12-methyl-tridecanoyl, iso-C14) in the cytosol. isotetradecanoyl-Diacylglycerol kinase (EC 2.7.1.107), encoded by SSM_RS11490. MetaNetX MNXR28712.

Subsystem: Glycerophospholipid metabolism